KBase model GCF_000319575.2, a genome-scale metabolic model of Spiribacter salinus M19-40: subsystems with one or two reactions
The model file names no subsystems; reactions are grouped by the subsystem or pathway that their identifiers have in BiGG, VMH, KEGG or MetaCyc, so a group may be only a fragment of its pathway.

Methane metabolism
1. ATP:D-fructose-6-phosphate 1-phosphotransferase (rxn00545_c0), EC 2.7.1.11
   ATP + D-fructose-6-phosphate ⇌ ADP + H+ + D-fructose-1,6-bisphosphate  (cytosol)
   Genes: SPISAL_RS07940
2. D-fructose-1,6-bisphosphate D-glyceraldehyde-3-phosphate-lyase (glycerone-phosphate-forming) (rxn00786_c0), EC 4.1.2.13
   D-fructose-1,6-bisphosphate ⇌ Glycerone-phosphate + Glyceraldehyde3-phosphate  (cytosol)
   Genes: SPISAL_RS04085

glycerol-3-phosphate to cytochrome bo oxidase electron transfer
1. sn-glycerol 3-phosphate:ubiquinone-8 oxidoreductase (rxn08556_c0), EC 1.1.5.3, 1.1.99.5
   Glycerol-3-phosphate + Ubiquinone-8 → Glycerone-phosphate + Ubiquinol-8  (cytosol)
   Genes: SPISAL_RS08090
2. anaerobic glycerol-3-phosphate dehydrogenase (rxn08558_c0), EC 1.1.5.3, 1.1.99.5
   Glycerol-3-phosphate + 2-Demethylmenaquinone 8 → Glycerone-phosphate + 2-Demethylmenaquinol 8  (cytosol)
   Genes: SPISAL_RS08090

superpathway of (Kdo)2-lipid A biosynthesis
1. D-arabinose-5-phosphate aldose-ketose-isomerase (rxn01117_c0), EC 5.3.1.13
   D-Arabinose5-phosphate ⇌ D-Ribulose5-phosphate  (cytosol)
   Genes: SPISAL_RS07080

(aminomethyl)phosphonate degradation
1. diphosphate phosphohydrolase (rxn00001_c0), EC 3.6.1.1
   H2O + PPi → 2 Phosphate + H+  (cytosol)
   Genes: SPISAL_RS07935

Cysteine Metabolism
1. O3-acetyl-L-serine:thiosulfate 2-amino-2-carboxyethyltransferase (reducing, L-cysteine-forming) (rxn05733_c0), EC 2.5.1.47, 2.5.1.49
   H2S2O3 + O-Acetyl-L-serine + trdrd → Acetate + H+ + Sulfite + L-Cysteine + trdox  (cytosol)
   Genes: SPISAL_RS02860

Transport, Vacuolar
1. H2Ot5 (rxn05319_c0)
   H2O [cytosol] → H2O [extracellular space]

Inositol phosphate metabolism
1. 1D-myo-Inositol 1-phosphate phosphohydrolase (rxn00881_c0), EC 3.1.3.25
   H2O + Inositol 1-phosphate → Phosphate + L-Inositol  (cytosol)
   Genes: SPISAL_RS02990
2. 1D-myo-Inositol 4-phosphate phosphohydrolase (rxn00882_c0), EC 3.1.3.25
   H2O + Inositol 4-phosphate → Phosphate + L-Inositol  (cytosol)
   Genes: SPISAL_RS02990

Purine and Pyrimidine Biosynthesis
1. dihydroorotic acid (menaquinone-8) (rxn08336_c0), EC 1.3.3.1
   S-Dihydroorotate + Menaquinone 8 → Orotate + Menaquinol 8  (cytosol)
   Genes: SPISAL_RS08640 or SPISAL_RS04390

Fatty Acid Degradation
1. Acetyl-CoA:acetyl-CoA C-acetyltransferase (rxn00178_c0), EC 2.3.1.9
   2 Acetyl-CoA ⇌ CoA + Acetoacetyl-CoA  (cytosol)
   Genes: SPISAL_RS02140 or SPISAL_RS02140
2. (S)-3-Hydroxybutanoyl-CoA hydro-lyase (rxn02167_c0), EC 4.2.1.-, 4.2.1.17, 4.2.1.55
   (S)-3-Hydroxybutyryl-CoA ⇌ H2O + Crotonyl-CoA  (cytosol)
   Genes: SPISAL_RS05145

Cyanoamino acid metabolism
1. (5-Glutamyl)-peptide:amino-acid 5-glutamyltransferase (rxn02791_c0), EC 2.3.2.2
   L-Glutamate + L-3-Cyanoalanine ⇌ H2O + gamma-Glutamyl-beta-cyanoalanine  (cytosol)
   Genes: SPISAL_RS00730 and SPISAL_RS04920

Teichoic acid biosynthesis
1. trans-hexaprenyltranstransferase (rxn03891_c0), EC 2.5.1.-, 2.5.1.30
   Isopentenyldiphosphate + all-trans-Hexaprenyl diphosphate → PPi + H+ + all-trans-Heptaprenyl diphosphate  (cytosol)
   Genes: SPISAL_RS06845

superpathway of phospholipid biosynthesis I (bacteria)
1. acyl-CoA:sn-glycerol-3-phosphate 1-O-acyltransferase (rxn10204_c0), EC 2.3.1.15
   Glycerol-3-phosphate + strcoa → CoA + 1-octadecanoyl-sn-glycerol 3-phosphate  (cytosol)
   Genes: SPISAL_RS00555 and SPISAL_RS04170

Carbon fixation in photosynthetic organisms
1. Sedoheptulose 1,7-bisphosphate D-glyceraldehyde-3-phosphate-lyase (rxn01334_c0), EC 4.1.2.-, 4.1.2.13
   Sedoheptulose 1,7-bisphosphate ⇌ Glycerone-phosphate + D-Erythrose4-phosphate  (cytosol)
   Genes: SPISAL_RS04085
2. D-Fructose 6-phosphate:D-glyceraldehyde-3-phosphate glycolaldehyde transferase (rxn00785_c0), EC 2.2.1.1
   D-fructose-6-phosphate + Glyceraldehyde3-phosphate ⇌ D-Xylulose5-phosphate + D-Erythrose4-phosphate  (cytosol)
   Genes: SPISAL_RS01665

Peptidoglycan Metabolism
1. Undecaprenyl-diphospho-N-acetylmuramoyl-(N-acetylglucosamine)- (rxn03406_c0), EC 6.3.1.2
   ATP + NH3 + Undecaprenyl-diphospho-N-acetylmuramoyl-(N-acetylglucosamine)-L-alanyl-D-glutamyl-L-lysyl-D-alanyl-D-alanine → ADP + Phosphate + H+ + Undecaprenyl-diphospho-N-acetylmuramoyl-(N-acetylglucosamine)-L-alanyl-D-glutaminyl-L-lysyl-D-alanyl-D-alanine  (cytosol)
   Genes: SPISAL_RS00045

Pentose and glucuronate interconversions
1. UTP:alpha-D-glucose-1-phosphate uridylyltransferase (rxn00213_c0), EC 2.7.7.9
   UTP + Glucose-1-phosphate ⇌ PPi + UDP-glucose  (cytosol)
   Genes: SPISAL_RS03470

Galactose metabolism
1. ATP:D-tagatose-6-phosphate 1-phosphotransferase (rxn02314_c0), EC 2.7.1.11, 2.7.1.144, 2.7.1.56
   ATP + D-Tagatose 6-phosphate ⇌ ADP + H+ + D-Tagatose 1,6-biphosphate  (cytosol)
   Genes: SPISAL_RS07940
2. UDPglucose 4-epimerase (rxn00214_c0), EC 5.1.3.2
   UDP-glucose ⇌ UDP-galactose  (cytosol)
   Genes: SPISAL_RS08290 and SPISAL_RS08275

superoxide radicals degradation
1. Superoxide:superoxide oxidoreductase (rxn00206_c0), EC 1.15.1.1
   2 H+ + 2 O2- → O2 + H2O2  (cytosol)
   Genes: SPISAL_RS02295

superpathway of chorismate metabolism
1. GTP 7,8-8,9-dihydrolase (rxn00299_c0), EC 3.5.4.16
   H2O + GTP → Formate + H+ + 7,8-Dihydroneopterin 3'-triphosphate  (cytosol)
   Genes: SPISAL_RS08170
2. 1,4-dihydroxy-2-naphthoate octaprenyltransferase (rxn08333_c0), EC 2.5.1.74
   1-4-Dihydroxy-2-naphthoate + Farnesylfarnesylgeraniol → CO2 + PPi + 2-Demethylmenaquinol 8  (cytosol)

Lysine degradation
1. 6-Amino-2-oxohexanoate cyclation (rxn02916_c0)
   2-Oxo-6-aminocaproate → H2O + H+ + delta1-Piperideine-2-carboxylate  (cytosol)
2. L-Lysine 2,3-aminomutase (rxn00321_c0), EC 5.4.3.2
   L-Lysine ⇌ L-beta-Lysine  (cytosol)
   Genes: SPISAL_RS06620

Nitrogen metabolism
1. carbonate hydro-lyase (carbon-dioxide-forming) (rxn00102_c0), EC 4.2.1.1
   H+ + H2CO3 ⇌ H2O + CO2  (cytosol)
   Genes: SPISAL_RS04695

Starch and sucrose metabolism
1. Trehalose-6-phosphate phosphohydrolase (rxn02004_c0), EC 3.1.3.12
   H2O + Trehalose 6-phosphate → Phosphate + TRHL  (cytosol)
   Genes: SPISAL_RS08025

Citric Acid Cycle
1. fumarate reductase (rxn08527_c0), EC 1.3.99.1
   Fumarate + Menaquinol 8 ⇌ Succinate + Menaquinone 8  (cytosol)
   Genes: SPISAL_RS05630 or (SPISAL_RS05640 and SPISAL_RS05635) or (SPISAL_RS05630 and SPISAL_RS05625)
2. fumarate reductase (rxn08528_c0), EC 1.3.99.1
   Fumarate + 2-Demethylmenaquinol 8 ⇌ Succinate + 2-Demethylmenaquinone 8  (cytosol)
   Genes: SPISAL_RS05630 or (SPISAL_RS05640 and SPISAL_RS05635) or (SPISAL_RS05625 and SPISAL_RS05630)

Oxidoreduction of electron transfer metabolites
1. NADH dehydrogenase (ubiquinone-8 & 3.5 protons) (rxn10122_c0), EC 1.6.5.3
   NADH [cytosol] + 4.5 H+ [cytosol] + Ubiquinone-8 [cytosol] ⇌ NAD [cytosol] + 3.5 H+ [extracellular space] + Ubiquinol-8 [cytosol]
   Genes: SPISAL_RS06765 and SPISAL_RS03165 and SPISAL_RS03205 and SPISAL_RS03190 and SPISAL_RS03160 and SPISAL_RS03170 and SPISAL_RS06775 and SPISAL_RS03145 and SPISAL_RS03180 and SPISAL_RS03210 and SPISAL_RS03155 and SPISAL_RS03185 and SPISAL_RS03150 and SPISAL_RS03175 and SPISAL_RS00845 and SPISAL_RS03195 and SPISAL_RS03200

rubber biosynthesis
1. Farnesyl diphosphate:Isopentenyl diphosphate farnesyl cistransferase (rxn03843_c0), EC 2.5.1.-
   Isopentenyldiphosphate + Farnesyldiphosphate → PPi + H+ + trans,trans,cis-Geranylgeranyl diphosphate  (cytosol)
   Genes: SPISAL_RS04570

Alanine and Aspartate Metabolism
1. D-Amino acid dehydrogenase (rxn08291_c0), EC 1.4.99.1
   H2O + FAD + H+ + D-Alanine ⇌ NH3 + Pyruvate + FADH2  (cytosol)
   Genes: SPISAL_RS01185

D-Glutamine and D-glutamate metabolism
1. UDP-N-acetylmuramate:L-alanine ligase (ADP-forming) (rxn02286_c0), EC 6.3.2.8
   ATP + L-Alanine + UDP-MurNAc → ADP + Phosphate + H+ + UDP-N-acetylmuramoyl-L-alanine  (cytosol)
   Genes: SPISAL_RS06930
2. UDP-N-acetylmuramoyl-L-alanine:D-glutamate ligase(ADP-forming) (rxn02008_c0), EC 6.3.2.9
   ATP + D-Glutamate + UDP-N-acetylmuramoyl-L-alanine → ADP + Phosphate + H+ + UDP-N-acetylmuramoyl-L-alanyl-D-glutamate  (cytosol)
   Genes: SPISAL_RS06945

Fructose and mannose metabolism
1. D-Mannose 6-phosphate 1,6-phosphomutase (rxn01329_c0), EC 5.4.2.8
   D-mannose-6-phosphate ⇌ D-Mannose1-phosphate  (cytosol)
   Genes: SPISAL_RS01045
2. GDP:D-mannose-1-phosphate guanylyltransferase (rxn00640_c0), EC 2.7.7.22
   GDP + D-Mannose1-phosphate ⇌ Phosphate + GDP-mannose  (cytosol)
   Genes: SPISAL_RS07410

ATP biosynthesis
1. F(1)-ATPase (rxn10042_c0), EC 3.6.3.14, 7.1.2.2
   ADP [cytosol] + Phosphate [cytosol] + 4 H+ [extracellular space] ⇌ H2O [cytosol] + ATP [cytosol] + 3 H+ [cytosol]
   Genes: SPISAL_RS08550 and SPISAL_RS08545 and SPISAL_RS08535 and SPISAL_RS08555 and SPISAL_RS08540

Butanoate metabolism
1. (R)-Malate:NAD+ oxidoreductase (decarboxylating) (rxn00160_c0), EC 1.1.1.83
   NAD + D-Malate → NADH + CO2 + Pyruvate  (cytosol)
   Genes: SPISAL_RS00735
2. Acetoacetate:CoA ligase (AMP-forming) (rxn00988_c0), EC 6.2.1.16
   ATP + CoA + Acetoacetate → PPi + AMP + H+ + Acetoacetyl-CoA  (cytosol)
   Genes: SPISAL_RS04335 and SPISAL_RS07430 and SPISAL_RS05140

ophiobolin F biosynthesis
1. geranylgeranyl-diphosphate:isopentenyl-diphosphate transtransferase (rxn05287_c0), EC 2.5.1.81
   Isopentenyldiphosphate + Geranylgeranyl diphosphate → PPi + H+ + pendp  (cytosol)
   Genes: SPISAL_RS06845

aerobic respiration I (cytochrome c)
1. fumarate reductase complex (i.e. FRD, involved in anaerobic respiration, repressed in aerobic respiration) (rxn09272_c0), EC 1.3.5.1, 1.3.99.1
   Succinate + Ubiquinone-8 ⇌ Fumarate + Ubiquinol-8  (cytosol)
   Genes: SPISAL_RS05630 or (SPISAL_RS05640 and SPISAL_RS05635) or (SPISAL_RS05625 and SPISAL_RS05630)

Quinone Biosynthesis
1. PPTT (rxn03892_c0), EC 2.5.1.-, 2.5.1.33
   Isopentenyldiphosphate + pendp → PPi + H+ + all-trans-Hexaprenyl diphosphate  (cytosol)
   Genes: SPISAL_RS06845

Selenocompound metabolism
1. ATP:selenide, water phosphotransferase (rxn02569_c0), EC 2.7.9.3
   H2O + ATP + Selenide ⇌ Phosphate + AMP + 2 H+ + Selenophosphate  (cytosol)
   Genes: SPISAL_RS01310

L-methionine salvage from L-homocysteine
1. S-methylmethionine homocysteine transmethylase (rxn08703_c0), EC 2.1.1.10
   Homocysteine + S-Methyl-L-methionine ⇌ 2 L-Methionine + H+  (cytosol)
   Genes: SPISAL_RS05005

long-chain fatty acid activation
1. acyl-coenzyme A ligase (rxn09449_c0), EC 6.2.1.3
   ATP + CoA + ocdca → PPi + AMP + H+ + strcoa  (cytosol)
   Genes: SPISAL_RS04335 and SPISAL_RS07430 and SPISAL_RS05140
2. acyl-coenzyme A ligase (rxn05736_c0), EC 6.2.1.3
   ATP + CoA + Myristic acid → PPi + AMP + H+ + Myristoyl-CoA  (cytosol)
   Genes: SPISAL_RS04335 and SPISAL_RS07430 and SPISAL_RS05140

Carbon fixation pathways in prokaryotes
1. Succinate:(acceptor) oxidoreductase (rxn00288_c0), EC 1.3.99.1
   Fumarate + FADH2 → FAD + Succinate + H+  (cytosol)
   Genes: SPISAL_RS05640 or SPISAL_RS05635 or (SPISAL_RS05625 and SPISAL_RS05630)

superpathway of cytosolic glycolysis (plants), pyruvate dehydrogenase and TCA cycle
1. 2-Oxoglutarate dehydrogenase complex (rxn08094_c0), EC 1.2.1.M9, 1.2.4.2, 1.8.1.4
   NAD + CoA + 2-Oxoglutarate ⇌ NADH + CO2 + Succinyl-CoA  (cytosol)
   Genes: SPISAL_RS00370 or SPISAL_RS00380 or SPISAL_RS00375

Channel-type facilitator
1. potassium transport out via proton antiport (rxn05596_c0), EC 2.A.37.-.-
   H+ [extracellular space] + K+ [cytosol] ⇌ H+ [cytosol] + K+ [extracellular space]
   Genes: (SPISAL_RS00310 and SPISAL_RS06665) or (SPISAL_RS00305 and SPISAL_RS06670)

Carbohydrates and related molecules
1. (R,R)-tartrate carboxy-lyase (D-glycerate-forming) (rxn01285_c0), EC 4.1.1.73
   H+ + Tartrate → CO2 + Glycerate  (cytosol)
   Genes: SPISAL_RS00735

trehalose biosynthesis I
1. UDPglucose:D-glucose-6-phosphate 1-alpha-D-glucosyltransferase (rxn00605_c0), EC 2.4.1.15
   UDP-glucose + D-glucose-6-phosphate ⇌ UDP + Trehalose 6-phosphate  (cytosol)
   Genes: SPISAL_RS08035

Nucleotide Metabolism
1. adenylate kinase (Inorganic triphosphate) (rxn10052_c0)
   AMP + Triphosphate ⇌ ADP + PPi  (cytosol)
   Genes: SPISAL_RS03055

Aminobenzoate degradation
1. 4-Nitrophenyl phosphate phosphohydrolase (rxn02166_c0), EC 3.1.3.1, 3.1.3.2, 3.1.3.41
   H2O + 4-Nitrophenyl phosphate → Phosphate + PNP  (cytosol)
   Genes: SPISAL_RS07715 and SPISAL_RS07735

superpathway of histidine, purine, and pyrimidine biosynthesis
1. (S)-dihydroorotate:quinone oxidoreductase (rxn08335_c0), EC 1.3.3.1, 1.3.5.2
   S-Dihydroorotate + Ubiquinone-8 → Orotate + Ubiquinol-8  (cytosol)
   Genes: SPISAL_RS08640 or SPISAL_RS04390

Transport, Outer Membrane Porin
1. Potassium uptake (rxn05206_c0), EC 1.A.1.-.-
   K+ [extracellular space] ⇌ K+ [cytosol]
   Genes: SPISAL_RS03965

sedoheptulose bisphosphate bypass
1. ATP:Sedoheptulose 7-phosphate 1-phosphotransferase (rxn01343_c0), EC 2.7.1.11
   ATP + Sedoheptulose7-phosphate ⇌ ADP + H+ + Sedoheptulose 1,7-bisphosphate  (cytosol)
   Genes: SPISAL_RS07940

pentose phosphate pathway (oxidative branch) I
1. D-glucose-6-phosphate:NADP+ 1-oxidoreductase (rxn00604_c0), EC 1.1.1.363, 1.1.1.49
   NADP + D-glucose-6-phosphate ⇌ NADPH + H+ + 6-phospho-D-glucono-1-5-lactone  (cytosol)
   Genes: SPISAL_RS03670

Fatty acid activation
1. fatty-acid--CoA ligase (octadecenoate) (rxn09448_c0)
   ATP + CoA + octadecenoate → PPi + AMP + Octadecenoyl-CoA  (cytosol)
   Genes: SPISAL_RS04335 and SPISAL_RS07430 and SPISAL_RS05140

Phenylalanine metabolism
1. L-Phenylalanine:2-oxoglutarate aminotransferase (rxn00493_c0), EC 2.6.1.1, 2.6.1.5, 2.6.1.57
   2-Oxoglutarate + L-Phenylalanine ⇌ L-Glutamate + Phenylpyruvate  (cytosol)
   Genes: SPISAL_RS05865

Fatty acid synthesis
1. Fatty acid biosynthesis (n-C18:0) (rxn10954_c0)
   16 NADPH + 15 H+ + Acetoacetyl-ACP + 7 Malonyl-acyl-carrierprotein- → 8 H2O + 16 NADP + 7 CO2 + 7 ACP + Octadecanoyl-ACP  (cytosol)

L-lysine biosynthesis I
1. L-Aspartate-4-semialdehyde hydro-lyase (adding pyruvate and cyclizing) (rxn01644_c0), EC 4.2.1.52
   Pyruvate + L-Aspartate4-semialdehyde → 2 H2O + H+ + Dihydrodipicolinate  (cytosol)

Toluene degradation
1. 4-Hydroxybenzaldehyde:NADP+ oxidoreductase (rxn00958_c0), EC 1.2.1.7
   H2O + NADP + p-Hydroxybenzaldehyde → NADPH + 2 H+ + 4-Hydroxybenzoate  (cytosol)

Lipid A-core biosynthesis (E. coli K-12)
1. heptosyltransferase I (LPS core synthesis) (rxn08710_c0), EC 2.4.-.-
   3 H+ + kdo2-lipid a + ADP-L-glycero-D-manno-heptose → ADP + heptosyl-kdo2-lipidA  (cytosol)
2. heptosyltransferase II (LPS core synthesis) (rxn08711_c0), EC 2.-.-.-
   ADP-L-glycero-D-manno-heptose + heptosyl-kdo2-lipidA → ADP + heptosyl-heptosyl-kdo2-lipidA  (cytosol)

Valine, leucine, and isoleucine metabolism
1. 3-isopropylmalate dehydrogenase (rxn13022_c0)
   NAD + 2-Isopropylmalate → NADH + CO2 + 4MOP  (cytosol)

Lipids
1. b-ketoacyl synthetase (n-C14:0) (rxn05744_c0)
   12 NADPH + Acetyl-CoA + 17 H+ + 6 Malonyl-CoA → 5 H2O + 12 NADP + 7 CoA + 6 CO2 + Myristic acid  (cytosol)

Transport, extracellular
1. calcium transport in/out via proton antiporter (rxn05514_c0), EC 2.A.19.-.-
   Ca2+ [extracellular space] + H+ [cytosol] → Ca2+ [cytosol] + H+ [extracellular space]

L-leucine degradation I
1. 4-methyl-2-oxopentanoate:NAD+ oxidoreductase (CoA-mehtylpropanoylating) (rxn01207_c0), EC 1.2.1.25
   NAD + CoA + 4MOP → NADH + CO2 + Isovaleryl-CoA  (cytosol)

Threonine and Lysine Metabolism
1. diaminopimelate dehydrogenase (rxn10484_c0)
   NADPH + NH3 + 2 H+ + tetrahydrodipicolinate → NADP + meso-2,6-Diaminopimelate  (cytosol)

L-isoleucine degradation I
1. (S)-3-methyl-2-oxopentanoate:NAD+ 2-oxidoreductase (CoA-methylbutanoylating) (rxn02269_c0), EC 1.2.1.-, 1.2.1.25
   NAD + CoA + 3MOP → NADH + CO2 + 2-Methylbutyryl-CoA  (cytosol)